Organism: Saccharomyces cerevisiae S288C
Source: YMDB

Reactions of these enzymes among the pathway's metabolites:
1. PA(15:1(9Z)/15:1(9Z)) + Hydrogen Ion + Cytidine triphosphate => Pyrophosphate + CDP-DG(15:1(9Z)/15:1(9Z)); enzyme: Phosphatidate cytidylyltransferase (CDS1), Phosphatidate cytidylyltransferase, mitochondrial (TAM41)
2. CDP-DG(15:1(9Z)/15:1(9Z)) + Glycerol 3-phosphate => PGP(15:1(9Z)/15:1(9Z)) + Hydrogen Ion + Cytidine monophosphate; enzyme: CDP-diacylglycerol--glycerol-3-phosphate 3-phosphatidyltransferase (PGS1)
3. PGP(15:1(9Z)/15:1(9Z)) + Water => Phosphate + PG(15:1(9Z)/15:1(9Z)); enzyme: Phosphatidylglycerophosphatase GEP4, mitochondrial (GEP4)
4. PG(15:1(9Z)/15:1(9Z)) + CDP-DG(15:1(9Z)/25:0) => Cytidine monophosphate + Hydrogen Ion + CL(15:1(9Z)/15:1(9Z)/15:1(9Z)/25:0); enzyme: Cardiolipin synthase (CRD1)
5. CL(15:1(9Z)/15:1(9Z)/15:1(9Z)/25:0) => 1-MLCL(0:0/15:1(9Z)/15:1(9Z)/15:1(9Z)); enzyme: Cld1p (N1P9W4)
6. 2-MLCL(15:1(9Z)/15:1(9Z)/15:1(9Z)/0:0) => CL(15:1(9Z)/15:1(9Z)/15:1(9Z)/25:0); enzyme: Taz1p (N1NWI7)

Proteins:
Probable 1-acyl-sn-glycerol-3-phosphate acyltransferase (SLC1, YDL052C, P33333); Glycerol-3-phosphate O-acyltransferase 1 (GPT1, YBL011W, P32784); Glycerol-3-phosphate O-acyltransferase 2 (GPT2, YKR067W, P36148); Lysophospholipid acyltransferase (ALE1, YOR175C, Q08548); CDP-diacylglycerol--glycerol-3-phosphate 3-phosphatidyltransferase (PGS1, YCL004W, P25578); Phosphatidate cytidylyltransferase (CDS1, YBR029C, P38221); Cardiolipin synthase (CRD1, YDL142C, Q07560); Lipase 5 (TGL5, YOR081C, Q12043); Lipase 4 (TGL4, YKR089C, P36165); Phosphatidylglycerophosphatase GEP4, mitochondrial (GEP4, YHR100C, P38812); Taz1p (N1NWI7); Cld1p (N1P9W4); Mitochondrial distribution and morphology protein 35 (MDM35, YKL053C-A, O60200); Mitochondrial distribution and morphology protein 10 (MDM10, YAL010C, P18409); Maintenance of mitochondrial morphology protein 1 (MMM1, YLL006W, P41800); Mitochondrial distribution and morphology protein 34 (MDM34, YGL219C, P53083); Phosphatidate cytidylyltransferase, mitochondrial (TAM41, YGR046W, P53230); Protein UPS1, mitochondrial (UPS1, YLR193C, Q05776); Lysophosphatidic acid:oleoyl-CoA acyltransferase 1 (LOA1, YPR139C, Q06508); Mitochondrial distribution and morphology protein 12 (MDM12, YOL009C, Q92328)

Metabolites:
Coenzyme A; Glycerol 3-phosphate; Pyrophosphate; LPA(16:0/0:0); Cytidine triphosphate; Palmityl-CoA; Dihydroxyacetone phosphate; Cytidine monophosphate; NADPH; NADP; hexadec-2-enoyl-CoA; palmitoyl-CoA; hydron; water; phosphate; PA(16:0/16:1(9Z)); CL(15:1(9Z)/15:1(9Z)/15:1(9Z)/25:0); 1-MLCL(0:0/15:1(9Z)/15:1(9Z)/15:1(9Z)); 2-MLCL(15:1(9Z)/15:1(9Z)/15:1(9Z)/0:0); CDP-DG(15:1(9Z)/15:1(9Z)); CDP-DG(15:1(9Z)/25:0); PA(15:1(9Z)/15:1(9Z)); PGP(15:1(9Z)/15:1(9Z)); PG(15:1(9Z)/15:1(9Z)); Glycerone phosphate

Pathway: Cardiolipin Biosynthesis CL(15:1(9Z)/15:1(9Z)/15:1(9Z)/25:0) (PW012223)